One subsystem of MAG9 (Sahak212/metabolic_models), a genome-scale metabolic model of an organism or community that the file does not name: 49 reactions and 3 genes.

reaction | equation | compartment | EC | gene rule | PMID
L-phenylalanine ammonia-lyase (trans-cinnamate-forming) | L-Phenylalanine => NH3 + (E)-Cinnamate | cytosol | 4.3.1.23, 4.3.1.25 | contig_156_pilon_pilon_11925_13421 | -
Butanoate:CoA ligase (AMP-forming) | ATP + CoA + Butyrate => PPi + H+ + AMP + Butyryl-CoA | cytosol | 6.2.1.2, 6.2.1.3 | contig_201_pilon_pilon_773560_771998 | -
Ferulate:CoA ligase (AMP-forming) | ATP + CoA + Ferulate => PPi + H+ + AMP + Feruloyl-CoA | cytosol | 6.2.1.34 | contig_201_pilon_pilon_773530_772019 | -
FACOAL140(ISO) | ATP + CoA + fa1 => PPi + AMP + fa1coa | cytosol | 6.2.1.2, 6.2.1.3 | contig_201_pilon_pilon_773560_771998 | -
FACOAL150(anteiso) | ATP + CoA + fa4 => PPi + AMP + fa4coa | cytosol | 6.2.1.2, 6.2.1.3 | contig_201_pilon_pilon_773560_771998 | -
FACOAL150(ISO) | ATP + CoA + fa3 => PPi + AMP + fa3coa | cytosol | 6.2.1.2, 6.2.1.3 | contig_201_pilon_pilon_773560_771998 | -
FACOAL160(ISO) | ATP + CoA + fa6 => PPi + AMP + fa6coa | cytosol | 6.2.1.2, 6.2.1.3 | contig_201_pilon_pilon_773560_771998 | -
FACOAL170(anteiso) | ATP + CoA + fa12 => PPi + AMP + fa12coa | cytosol | 6.2.1.2, 6.2.1.3 | contig_201_pilon_pilon_773560_771998 | -
FACOAL170(ISO) | ATP + CoA + fa11 => PPi + AMP + fa11coa | cytosol | 6.2.1.2, 6.2.1.3 | contig_201_pilon_pilon_773560_771998 | -
fatty-acid-CoA ligase (decanoate transport via vectoral Co-A coupling) | ATP [cytosol] + CoA [cytosol] + H+ [extracellular space] + Decanoate [extracellular space] => PPi [cytosol] + 2 H+ [cytosol] + AMP [cytosol] + Decanoyl-CoA [cytosol] | several | 6.2.1.2, 6.2.1.3 | contig_201_pilon_pilon_773560_771998 | -
decanoyl-CoA hydrolase | H2O + Decanoyl-CoA => H+ + CoA + Decanoate | cytosol | 3.1.2.2 | - | -
fatty-acid--CoA ligase (decanoate), peroxisomal | ATP + CoA + Decanoate => PPi + H+ + AMP + Decanoyl-CoA | cytosol | 6.2.1.2, 6.2.1.3 | contig_201_pilon_pilon_773560_771998 | -
fatty-acid-CoA ligase (dodecanoate transport via vectoral Co-A coupling) | ATP [cytosol] + CoA [cytosol] + H+ [extracellular space] + ddca [extracellular space] => PPi [cytosol] + 2 H+ [cytosol] + AMP [cytosol] + Lauroyl-CoA [cytosol] | several | 6.2.1.2, 6.2.1.3 | contig_201_pilon_pilon_773560_771998 | -
lauroyl-CoA hydrolase | H2O + Lauroyl-CoA => H+ + CoA + ddca | cytosol | 3.1.2.2 | - | -
acyl-coenzyme A ligase | ATP + CoA + ddca => PPi + H+ + AMP + Lauroyl-CoA | cytosol | 6.2.1.2, 6.2.1.3 | contig_201_pilon_pilon_773560_771998 | -
fatty-acid-CoA ligase (tetradecanoate transport via vectoral Co-A coupling) | ATP [cytosol] + CoA [cytosol] + H+ [extracellular space] + Myristic acid [extracellular space] => PPi [cytosol] + 2 H+ [cytosol] + AMP [cytosol] + Myristoyl-CoA [cytosol] | several | 6.2.1.2, 6.2.1.3 | contig_201_pilon_pilon_773560_771998 | -
myristoyl-CoA hydrolase | H2O + Myristoyl-CoA => H+ + CoA + Myristic acid | cytosol | 3.1.2.2 | - | -
acyl-coenzyme A ligase | ATP + CoA + Myristic acid => PPi + H+ + AMP + Myristoyl-CoA | cytosol | 6.2.1.2, 6.2.1.3 | contig_201_pilon_pilon_773560_771998 | -
fatty-acid-CoA ligase (tetradecenoate transport via vectoral Co-A coupling) | ATP [cytosol] + CoA [cytosol] + H+ [extracellular space] + tetradecenoate [extracellular space] => PPi [cytosol] + H+ [cytosol] + AMP [cytosol] + Tetradecenoyl-CoA [cytosol] | several | 6.2.1.2, 6.2.1.3 | contig_201_pilon_pilon_773560_771998 | -
fatty-acid-CoA ligase (hexadecanoate transport via vectoral Co-A coupling) | ATP [cytosol] + CoA [cytosol] + H+ [extracellular space] + Palmitate [extracellular space] => PPi [cytosol] + 2 H+ [cytosol] + AMP [cytosol] + Palmitoyl-CoA [cytosol] | several | 6.2.1.2, 6.2.1.3 | contig_201_pilon_pilon_773560_771998 | -
Palmitoyl-CoA hydrolase | H2O + Palmitoyl-CoA => H+ + CoA + Palmitate | cytosol | 3.1.2.2 | - | -
Palmitate:CoA ligase (AMP-forming) | ATP + CoA + Palmitate => PPi + H+ + AMP + Palmitoyl-CoA | cytosol | 6.2.1.2, 6.2.1.3 | contig_201_pilon_pilon_773560_771998 | -
fatty-acid-CoA ligase (hexadecenoate transport via vectoral Co-A coupling) | ATP [cytosol] + CoA [cytosol] + H+ [extracellular space] + hexadecenoate [extracellular space] => PPi [cytosol] + H+ [cytosol] + AMP [cytosol] + Hexadecenoyl-CoA [cytosol] | several | 6.2.1.2, 6.2.1.3 | contig_201_pilon_pilon_773560_771998 | -
fatty-acid-CoA ligase (octadecanoate transport via vectoral Co-A coupling) | ATP [cytosol] + CoA [cytosol] + H+ [extracellular space] + ocdca [extracellular space] => PPi [cytosol] + 2 H+ [cytosol] + AMP [cytosol] + strcoa [cytosol] | several | 6.2.1.2, 6.2.1.3 | contig_201_pilon_pilon_773560_771998 | -
Stearoyl-CoA hydrolase | H2O + strcoa => H+ + CoA + ocdca | cytosol | 3.1.2.2 | - | -
acyl-coenzyme A ligase | ATP + CoA + ocdca => PPi + H+ + AMP + strcoa | cytosol | 6.2.1.2, 6.2.1.3 | contig_201_pilon_pilon_773560_771998 | -
fatty-acid-CoA ligase (octadecenoate transport via vectoral Co-A coupling) | ATP [cytosol] + CoA [cytosol] + H+ [extracellular space] + octadecenoate [extracellular space] => PPi [cytosol] + H+ [cytosol] + AMP [cytosol] + Octadecenoyl-CoA [cytosol] | several | 6.2.1.2, 6.2.1.3 | contig_201_pilon_pilon_773560_771998 | -
fatty-acid-CoA ligase (hexanoate transport via vectoral Co-A coupling) | ATP [cytosol] + CoA [cytosol] + H+ [extracellular space] + Hexanoate [extracellular space] => PPi [cytosol] + 2 H+ [cytosol] + AMP [cytosol] + Hexanoyl-CoA [cytosol] | several | 6.2.1.2, 6.2.1.3 | contig_201_pilon_pilon_773560_771998 | -
fatty-acid-CoA ligase (octanoate transport via vectoral Co-A coupling) | ATP [cytosol] + CoA [cytosol] + H+ [extracellular space] + octanoate [extracellular space] => PPi [cytosol] + 2 H+ [cytosol] + AMP [cytosol] + Octanoyl-CoA [cytosol] | several | 6.2.1.2, 6.2.1.3 | contig_201_pilon_pilon_773560_771998 | -
octanoyl-CoA ligase | ATP + CoA + octanoate => PPi + H+ + AMP + Octanoyl-CoA | cytosol | 6.2.1.2, 6.2.1.3 | contig_201_pilon_pilon_773560_771998 | -
fatty-acid--CoA ligase (octadecynoate) | ATP + CoA + octadecynoate => PPi + AMP + Octadecynoyl-CoA | cytosol | 6.2.1.2, 6.2.1.3 | contig_201_pilon_pilon_773560_771998 | -
fatty-acid--CoA ligase (Iso-C16:1) | ATP + CoA + Fatty acid (Iso-C16:1) <=> PPi + H+ + AMP + Iso-C16:1 CoA | cytosol | 6.2.1.2, 6.2.1.3 | contig_201_pilon_pilon_773560_771998 | -
fatty-acid--CoA ligase (anteiso-C17:1) | ATP + CoA + Fatty acid (Anteiso-C17:1) <=> PPi + H+ + AMP + Anteiso-C17:1 CoA | cytosol | 6.2.1.2, 6.2.1.3 | contig_201_pilon_pilon_773560_771998 | -
fatty-acid--CoA ligase (Iso-C17:1) | ATP + CoA + Fatty acid (Iso-C17:1) <=> PPi + H+ + AMP + Iso-C17:1 CoA | cytosol | 6.2.1.2, 6.2.1.3 | contig_201_pilon_pilon_773560_771998 | -
fatty-acid--CoA ligase (Iso-C14:0) | ATP + CoA + fa1 => PPi + AMP + Iso-C14:0 CoA | cytosol | 6.2.1.2, 6.2.1.3 | contig_201_pilon_pilon_773560_771998 | -
fatty-acid--CoA ligase (anteiso-C15:0) | ATP + CoA + fa4 => PPi + AMP + Anteiso-C15:0 CoA | cytosol | 6.2.1.2, 6.2.1.3 | contig_201_pilon_pilon_773560_771998 | -
fatty-acid--CoA ligase (Iso-C15:0) | ATP + CoA + fa3 => PPi + AMP + Iso-C15:0 CoA | cytosol | 6.2.1.2, 6.2.1.3 | contig_201_pilon_pilon_773560_771998 | -
fatty-acid--CoA ligase (Iso-C16:0) | ATP + CoA + fa6 => PPi + AMP + Iso-C16:0 CoA | cytosol | 6.2.1.2, 6.2.1.3 | contig_201_pilon_pilon_773560_771998 | -
fatty-acid--CoA ligase (Iso-C17:0) | ATP + CoA + fa11 => PPi + AMP + Iso-C17:0 CoA | cytosol | 6.2.1.2, 6.2.1.3 | contig_201_pilon_pilon_773560_771998 | -
Icosanoyl-CoA hydrolase | H2O + Icosanoyl-CoA => 2 H+ + CoA + Arachidic acid | cytosol | 3.1.2.2 | - | -
Oleoyl-CoA hydrolase | H2O + Oleoyl-CoA => H+ + CoA + Oleate | cytosol | 3.1.2.2 | - | -
acyl coa transferase (c18:1(c9)) | ATP + CoA + Oleate => PPi + H+ + AMP + cis-octadec-9-enoyl-coa | cytosol | 6.2.1.2, 6.2.1.3 | contig_201_pilon_pilon_773560_771998 | -
Linoleoyl-CoA hydrolase | H2O + Linoleoyl-CoA => 2 H+ + CoA + Linoleate | cytosol | 3.1.2.2 | - | -
rxn11713 | H2O + alpha-Linolenoyl-CoA => 2 H+ + CoA + Linolenate | cytosol | 3.1.2.2 | - | -
rxn11714 | H2O + (5Z,8Z,11Z,14Z,17Z)-Icosapentaenoyl-CoA => 2 H+ + CoA + Eicosapentaenoic acid | cytosol | 3.1.2.2 | - | -
rxn11715 | H2O + (4Z,7Z,10Z,13Z,16Z,19Z)-Docosahexaenoyl-CoA => 2 H+ + CoA + Docosahexaenoic acid | cytosol | 3.1.2.2 | - | -
rxn11716 | H2O + gamma-Linolenoyl-CoA => 2 H+ + CoA + Gamolenic acid | cytosol | 3.1.2.2 | - | -
rxn11717 | H2O + 8,11,14-Icosatrienoyl-CoA => 2 H+ + CoA + 8,11,14-Icosatrienoate | cytosol | 3.1.2.2 | - | -
rxn11718 | H2O + Arachidonyl-CoA => 2 H+ + CoA + Arachidonate | cytosol | 3.1.2.2 | - | -

Genes: contig_156_pilon_pilon_11925_13421, contig_201_pilon_pilon_773560_771998, contig_201_pilon_pilon_773530_772019

Subsystem: suberin monomers biosynthesis